One subsystem of EMBL GEMs Campylobacter sputorum bv faecalis CCUG 20703, a genome-scale metabolic model of Campylobacter sputorum bv faecalis CCUG 20703: 86 reactions and 67 genes.
The model file names no subsystems; reactions are grouped by the subsystem or pathway that their identifiers have in BiGG, VMH, KEGG or MetaCyc, so a group may be only a fragment of its pathway.

reaction | equation | compartment | EC | gene rule | PMID
4-amino-4-deoxychorismate synthase | Chorismate + L-Glutamine => 4-amino-4-deoxychorismate + L-Glutamate | cytosol | 2.6.1.85 | WP_089188798.1 | -
4-aminobenzoate synthase | 4-amino-4-deoxychorismate => 4-Aminobenzoate + H+ + Pyruvate | cytosol | 4.1.3.38 | WP_089188788.1 or WP_089188798.1 | -
1-deoxy-D-xylulose 5-phosphate synthase | Glyceraldehyde 3-phosphate + H+ + Pyruvate => CO2 + 1-deoxy-D-xylulose 5-phosphate | cytosol | 2.2.1.7 | WP_089188551.1 | -
1-deoxy-D-xylulose reductoisomerase | 1-deoxy-D-xylulose 5-phosphate + H+ + NADPH => 2-C-methyl-D-erythritol 4-phosphate + NADP+ | cytosol | 1.1.1.267 | WP_089182978.1 | -
2-C-methyl-D-erythritol 4-phosphate cytidylyltransferase | 2-C-methyl-D-erythritol 4-phosphate + CTP + H+ => 4-(cytidine 5'-diphospho)-2-C-methyl-D-erythritol + Diphosphate | cytosol | 2.7.7.60 | WP_089188198.1 | -
4-(cytidine 5'-diphospho)-2-C-methyl-D-erythritol kinase | 4-(cytidine 5'-diphospho)-2-C-methyl-D-erythritol + ATP => 2-phospho-4-(cytidine 5'-diphospho)-2-C-methyl-D-erythritol + ADP + H+ | cytosol | 2.7.1.148 | WP_089182437.1 | -
2-C-methyl-D-erythritol 2,4-cyclodiphosphate synthase | 2-phospho-4-(cytidine 5'-diphospho)-2-C-methyl-D-erythritol => 2-C-methyl-D-erythritol 2,4-cyclodiphosphate + CMP | cytosol | 4.6.1.12 | WP_089188198.1 | -
Thiazole phosphate synthesis | ATP + L-Cysteine + 1-deoxy-D-xylulose 5-phosphate + L-Tyrosine => 4-Methyl-5-(2-phosphoethyl)-thiazole + L-Alanine + AMP + CO2 + H+ + H2O + Diphosphate + 4-Hydroxy-benzyl alcohol | cytosol | - | WP_089187877.1 | -
Thiamine-phosphate diphosphorylase | 2-Methyl-4-amino-5-hydroxymethylpyrimidine diphosphate + 4-Methyl-5-(2-phosphoethyl)-thiazole + H+ => Diphosphate + Thiamin monophosphate | cytosol | 2.5.1.3 | WP_089187879.1 or WP_089187998.1 or WP_089188542.1 | -
Thiamine-phosphate kinase | ATP + Thiamin monophosphate => ADP + Thiamine diphosphate | cytosol | 2.7.4.16 | WP_089188769.1 | -
2-oxoglutarate decarboxylase | 2-Oxoglutarate + H+ + Thiamine diphosphate => CO2 + Succinate semialdehyde-thiamin diphosphate anion | cytosol | 4.1.1.71 | - | -
2-succinyl-6-hydroxy-2,4-cyclohexadiene 1-carboxylate synthase | Isochorismate + Succinate semialdehyde-thiamin diphosphate anion => 2-Succinyl-6-hydroxy-2,4-cyclohexadiene-1-carboxylate + Pyruvate + Thiamine diphosphate | cytosol | - | WP_089188526.1 | -
O-succinylbenzoate-CoA synthase | 2-Succinyl-6-hydroxy-2,4-cyclohexadiene-1-carboxylate => H2O + O-Succinylbenzoate | cytosol | 4.2.1.113 | - | -
O-succinylbenzoate-CoA ligase | ATP + CoA + O-Succinylbenzoate => AMP + Diphosphate + O-Succinylbenzoyl-CoA | cytosol | 6.2.1.26 | WP_089188663.1 | -
Naphthoate synthase | O-Succinylbenzoyl-CoA => CoA + 1,4-Dihydroxy-2-naphthoate | cytosol | 4.1.3.36 | - | -
1,4-dihydroxy-2-naphthoate octaprenyltransferase | 1,4-Dihydroxy-2-naphthoate + H+ + All-trans-Octaprenyl diphosphate => 2-Demethylmenaquinol 8 + CO2 + Diphosphate | cytosol | 2.5.1.74 | - | -
S-adenosylmethione:2-demthylmenaquinole methyltransferase (menaquinone 8) | 2-Demethylmenaquinol 8 + S-Adenosyl-L-methionine => S-Adenosyl-L-homocysteine + H+ + Menaquinol 8 | cytosol | 2.1.1.163 | - | -
Thiazole phosphate synthesis | ATP + Dehydroglycine + 1-deoxy-D-xylulose 5-phosphate + H+ + IscS with bound sulfur + NADPH => 4-Methyl-5-(2-phosphoethyl)-thiazole + AMP + CO2 + 2 H2O + IscS sulfur acceptor protein + NADP+ + Diphosphate | cytosol | - | - | -
ISC Cysteine desulfuration | L-Cysteine + IscS sulfur acceptor protein => L-Alanine + IscS with bound sulfur | cytosol | - | WP_089188428.1 | -
MoaD sulfuration (nadh, assumed) | IscS with bound sulfur + MoaD Protein with bound AMP + NADH => AMP + IscS sulfur acceptor protein + MoaD Protein with thiocarboxylate + NAD+ | cytosol | - | - | -
Molybdopterin synthase | Cyclic pyranopterin monophosphate + Cu2+ + 2 MoaD Protein with thiocarboxylate => 5 H+ + 2 MoaD Protein with carboxylate + Molybdopterin | cytosol | - | - | -
Molybdopterin synthase sulfurylase | ATP + H+ + MoaD Protein with carboxylate => MoaD Protein with bound AMP + Diphosphate | cytosol | - | WP_089183150.1 | -
Molybdopterin adenylyltransferase | ATP + H+ + Molybdopterin => Adenylated molybdopterin + Diphosphate | cytosol | 2.7.7.75 | WP_089187760.1 | -
Bis-molybdenum cofactor synthase | Molybdenum cofactor + Adenylated molybdopterin => AMP + Bis-molybdenum cofactor + Cu2+ | cytosol | - | WP_089188334.1 or WP_089188394.1 | -
Bis-molybdopterin guanine dinucleotide synthase (single GDP) | Bis-molybdenum cofactor + GTP + H+ => Bis-molybdopterin mono-guanine dinucleotide + Diphosphate | cytosol | - | WP_089188570.1 | -
Bis-molybdopterin guanine dinucleotide synthase | Bis-molybdopterin mono-guanine dinucleotide + GTP + H+ => Bis-molybdopterin guanine dinucleotide + Diphosphate | cytosol | - | WP_089188570.1 | -
Molybdenum cofactor synthase | 2 H+ + Molybdate + Adenylated molybdopterin => AMP + Cu2+ + H2O + Molybdenum cofactor | cytosol | - | WP_089188334.1 or WP_089188394.1 | -
Dihydrofolate synthase | ATP + Dihydropteroate + L-Glutamate => ADP + 7,8-Dihydrofolate + H+ + Phosphate | cytosol | 6.3.2.17 | WP_089188068.1 | -
Dihydrofolate reductase | 7,8-Dihydrofolate + H+ + NADPH <=> NADP+ + 5,6,7,8-Tetrahydrofolate | cytosol | 1.5.1.3 | - | -
Glutamyl-tRNA synthetase | ATP + L-Glutamate + TRNA (Glu) => AMP + L-Glutamyl-tRNA(Glu) + Diphosphate | cytosol | 6.1.1.24 | WP_089187707.1 and WP_089187827.1 | -
Glutamyl-tRNA reductase | L-Glutamyl-tRNA(Glu) + H+ + NADPH => L-Glutamate 1-semialdehyde + NADP+ + TRNA (Glu) | cytosol | 1.2.1.70 | WP_089188082.1 | -
Glutamate-1-semialdehyde aminotransferase | L-Glutamate 1-semialdehyde <=> 5-Amino-4-oxopentanoate | cytosol | 5.4.3.8 | WP_089182177.1 | -
Porphobilinogen synthase | 2 5-Amino-4-oxopentanoate => H+ + 2 H2O + Porphobilinogen | cytosol | 4.2.1.24 | WP_089188446.1 | -
Hydroxymethylbilane synthase | H2O + 4 Porphobilinogen => Hydroxymethylbilane + 4 Ammonium | cytosol | 4.3.1.8 | WP_089188080.1 | -
Uroporphyrinogen-III synthase | Hydroxymethylbilane => H2O + Uroporphyrinogen III | cytosol | 4.2.1.75 | WP_089188273.1 | -
Uroporphyrinogen decarboxylase (uroporphyrinogen III) | 4 H+ + Uroporphyrinogen III => 4 CO2 + Coproporphyrinogen III | cytosol | 4.1.1.37 | WP_089188610.1 | -
Coproporphyrinogen oxidase (O2 required) | Coproporphyrinogen III + 2 H+ + O2 => 2 CO2 + 2 H2O + Protoporphyrinogen IX | cytosol | 1.3.3.3 | WP_089188536.1 or (WP_089187882.1 and WP_089188444.1) | -
Protoporphyrinogen oxidase (aerobic) | 1.5 O2 + Protoporphyrinogen IX => 3 H2O + Protoporphyrin | cytosol | 1.3.3.4 | WP_089181886.1 or WP_089188219.1 | -
Ferrochelatase | Fe2+ + Protoporphyrin => 2 H+ + Protoheme | cytosol | 4.99.1.1 | WP_089188368.1 | -
5-amino-6-(5-phosphoribosylamino)uracil reductase | 5-Amino-6-(5'-phosphoribosylamino)uracil + H+ + NADPH => 5-Amino-6-(5'-phosphoribitylamino)uracil + NADP+ | cytosol | 1.1.1.193 | WP_089188755.1 | -
Pyrimidine phosphatase | 5-Amino-6-(5'-phosphoribitylamino)uracil + H2O => 4-(1-D-Ribitylamino)-5-aminouracil + Phosphate | cytosol | 3.1.3.- | - | -
Riboflavin synthase | 4-(1-D-Ribitylamino)-5-aminouracil + 3,4-dihydroxy-2-butanone 4-phosphate => 6,7-Dimethyl-8-(1-D-ribityl)lumazine + 2 H2O + Phosphate | cytosol | 2.5.1.78 | WP_089181774.1 and WP_089188229.1 | -
Riboflavin synthase | 2 6,7-Dimethyl-8-(1-D-ribityl)lumazine => 4-(1-D-Ribitylamino)-5-aminouracil + Riboflavin | cytosol | 2.5.1.9 | WP_089181774.1 and WP_089188229.1 | -
Flavin reductase | H+ + NADPH + Riboflavin => NADP+ + Reduced riboflavin | cytosol | 1.5.1.41 | WP_089188535.1 | -
Riboflavin kinase | ATP + Riboflavin => ADP + FMN + H+ | cytosol | 2.7.1.26 | WP_089182110.1 | -
FMN adenylyltransferase | ATP + FMN + H+ => FAD + Diphosphate | cytosol | 2.7.7.2 | WP_089182110.1 | -
Aspartate 1-decarboxylase | L-Aspartate + H+ => Beta-Alanine + CO2 | cytosol | 4.1.1.15 | WP_089183240.1 | -
Pantothenate synthase | Beta-Alanine + ATP + (R)-Pantoate => AMP + H+ + (R)-Pantothenate + Diphosphate | cytosol | 6.3.2.1 | WP_089188427.1 | -
Pantothenate kinase | ATP + (R)-Pantothenate => D-4'-Phosphopantothenate + ADP + H+ | cytosol | 2.7.1.33 | - | -
Phosphopantothenate-cysteine ligase | D-4'-Phosphopantothenate + CTP + L-Cysteine => N-((R)-4-Phosphopantothenoyl)-L-cysteine + CMP + H+ + Diphosphate | cytosol | 6.3.2.5 | WP_089188095.1 | -
Phosphopantothenoylcysteine decarboxylase | N-((R)-4-Phosphopantothenoyl)-L-cysteine + H+ => CO2 + Pantetheine 4'-phosphate | cytosol | 4.1.1.36 | WP_089188095.1 | -
Pantetheine-phosphate adenylyltransferase | ATP + H+ + Pantetheine 4'-phosphate => Dephospho-CoA + Diphosphate | cytosol | 2.7.7.3 | WP_089188337.1 | -
Dephospho-CoA kinase | ATP + Dephospho-CoA => ADP + CoA + H+ | cytosol | 2.7.1.24 | WP_089187680.1 | -
Biotin synthase (ala-L producing) | L-Cysteine + Dethiobiotin => L-Alanine + Biotin + 2 H+ | cytosol | - | WP_089188669.1 | -
Biotin synthase | Dethiobiotin + 2 Sulfur <=> Biotin + Hydrogen sulfide | cytosol | 2.8.1.6 | - | -
Cyclic pyranopterin monophosphate synthase | GTP + H2O => Cyclic pyranopterin monophosphate + Diphosphate | cytosol | 4.1.99.18 | - | -
3,4-Dihydroxy-2-butanone-4-phosphate synthase | D-Ribulose 5-phosphate => 3,4-dihydroxy-2-butanone 4-phosphate + Formate + H+ | cytosol | 4.1.99.12 | WP_089187712.1 | -
1-hydroxy-2-methyl-2-(E)-butenyl 4-diphosphate reductase (dmpp) | H+ + 1-hydroxy-2-methyl-2-(E)-butenyl 4-diphosphate + NADH => Dimethylallyl diphosphate + H2O + NAD+ | cytosol | 1.17.1.2 | WP_089182007.1 or WP_089187823.1 | -
Dimethylallyltranstransferase | Dimethylallyl diphosphate + Isopentenyl diphosphate => Geranyl diphosphate + Diphosphate | cytosol | 2.5.1.1 | WP_089188728.1 | -
Geranyltranstransferase | Geranyl diphosphate + Isopentenyl diphosphate => Farnesyl diphosphate + Diphosphate | cytosol | 2.5.1.10 | WP_089188728.1 | -
Octaprenyl pyrophosphate synthase | Farnesyl diphosphate + 5 Isopentenyl diphosphate => All-trans-Octaprenyl diphosphate + 5 Diphosphate | cytosol | 2.5.1.90 | WP_089188083.1 | -
Hydroxybenzoate octaprenyltransferase | 4-Hydroxybenzoate + All-trans-Octaprenyl diphosphate => 3-Octaprenyl-4-hydroxybenzoate + Diphosphate | cytosol | 2.5.1.39 | WP_089188600.1 | -
Octaprenyl-hydroxybenzoate decarboxylase | 3-Octaprenyl-4-hydroxybenzoate + H+ => 2-Octaprenylphenol + CO2 | cytosol | 4.1.1.98 | WP_089188035.1 or WP_089188336.1 | -
2-Octaprenylphenol hydroxylase | 2-Octaprenylphenol + 0.5 O2 => 2-Octaprenyl-6-hydroxyphenol | cytosol | - | WP_089187912.1 | -
Undecaprenyl diphosphate synthase | Farnesyl diphosphate + 8 Isopentenyl diphosphate => 8 Diphosphate + Undecaprenyl diphosphate | cytosol | 2.5.1, 2.5.1.31, 2.5.1. | WP_089188097.1 | -
GDP diphosphokinase | ATP + GDP => AMP + H+ + Guanosine 3',5'-bis(diphosphate) | cytosol | 2.7.6.5 | WP_089188312.1 | -
Guanosine-3',5'-bis(diphosphate) 3'-diphosphatase | H2O + Guanosine 3',5'-bis(diphosphate) => GDP + Diphosphate | cytosol | 3.1.7.2 | - | -
Glutathione oxidoreductase | Oxidized glutathione + H+ + NADPH <=> 2 Reduced glutathione + NADP+ | cytosol | 1.8.1.7 | - | -
GTP cyclohydrolase I | GTP + H2O => 2-Amino-4-hydroxy-6-(erythro-1,2,3-trihydroxypropyl)dihydropteridine triphosphate + Formate + H+ | cytosol | 3.5.4.16 | WP_089181722.1 or WP_089181963.1 | -
Dihydroneopterin triphosphate pyrophosphatase | 2-Amino-4-hydroxy-6-(erythro-1,2,3-trihydroxypropyl)dihydropteridine triphosphate + H2O => Dihydroneopterin monophosphate + H+ + Diphosphate | cytosol | 3.6.1.67 | WP_089187883.1 or WP_089187953.1 | -
Dihydroneopterin monophosphate dephosphorylase | Dihydroneopterin monophosphate + H2O => Dihydroneopterin + Phosphate | cytosol | 3.6.1.- | WP_089187883.1 or WP_089187953.1 | -
GTP diphosphokinase | ATP + GTP => AMP + Guanosine 3'-diphosphate 5'-triphosphate + H+ | cytosol | 2.7.6.5 | WP_089188312.1 | -
Guanosine 3'-diphosphate 5'-triphosphate 3'-diphosphatase | Guanosine 3'-diphosphate 5'-triphosphate + H2O => GTP + Diphosphate | cytosol | 3.1.7.2 | - | -
Hydroxymethylpyrimidine kinase (ATP) | 4-Amino-5-hydroxymethyl-2-methylpyrimidine + ATP => 4-Amino-2-methyl-5-phosphomethylpyrimidine + ADP + H+ | cytosol | 2.7.1.49 | WP_089188542.1 | -
Phosphomethylpyrimidine kinase | 4-Amino-2-methyl-5-phosphomethylpyrimidine + ATP => 2-Methyl-4-amino-5-hydroxymethylpyrimidine diphosphate + ADP | cytosol | 2.7.4.7 | WP_089188542.1 | -
Isochorismate synthase | Chorismate <=> Isochorismate | cytosol | 5.4.4.2 | - | -
1-hydroxy-2-methyl-2-(E)-butenyl 4-diphosphate reductase (ipdp) | H+ + 1-hydroxy-2-methyl-2-(E)-butenyl 4-diphosphate + NADH => H2O + Isopentenyl diphosphate + NAD+ | cytosol | 1.17.1.2 | WP_089182007.1 or WP_089187823.1 | -
3-methyl-2-oxobutanoate hydroxymethyltransferase | 3-Methyl-2-oxobutanoate + H2O + 5,10-Methylenetetrahydrofolate => 2-Dehydropantoate + 5,6,7,8-Tetrahydrofolate | cytosol | 2.1.2.11 | WP_089188052.1 | -
2-dehydropantoate 2-reductase | 2-Dehydropantoate + H+ + NADPH => NADP+ + (R)-Pantoate | cytosol | 1.1.1.169 | WP_089188279.1 | -
NAD diphosphatase | H2O + NAD+ => AMP + 2 H+ + NMN | cytosol | 3.6.1.9 | WP_089187887.1 | -
Nicotinamide-nucleotide adenylyltransferase | ATP + H+ + NMN => NAD+ + Diphosphate | cytosol | 2.7.7.18 | WP_089187911.1 | -
NAD kinase | ATP + NAD+ => ADP + H+ + NADP+ | cytosol | 2.7.1.23 | WP_089188518.1 | -
NAD synthase (nh3) | ATP + Deamino-NAD+ + Ammonium => AMP + H+ + NAD+ + Diphosphate | cytosol | 6.3.1.5 | WP_089182425.1 | -
Nicotinamidase | H2O + Nicotinamide => Nicotinate + Ammonium | cytosol | 3.5.1.19 | WP_089187781.1 | -
Tyrosine lyase | S-Adenosyl-L-methionine + NADPH + L-Tyrosine => P-Cresol + 5'-Deoxyadenosine + Dehydroglycine + H+ + L-Methionine + NADP+ | cytosol | 4.1.99.19 | WP_089187877.1 | -
5'-deoxyadenosine nuclosidase | 5'-Deoxyadenosine + H2O => 5'-deoxyribose + Adenine | cytosol | - | - | -

Subsystem: Cofactor and Prosthetic Group Biosynthesis